Metabolic pathways - Halomonas sp. A40-4 (part 5 of 5)
KEGG pathway hspe01100
Organism: Halomonas sp. A40-4 (Prokaryotes > Bacteria > other Gammaproteobacteria > Halomonas)
Derived from the reference map by orthology, which does not show that the pathway is active here.
Only part of this genome's gene assignments is listed here.

## Further reactions
* 2,4,6/3,5-Pentahydroxycyclohexanone <=> 3D-3,5/4-Trihydroxycyclohexane-1,2-dione. 2,4,6/3,5-Pentahydroxycyclohexanone <=> 3D-3,5/4-Trihydroxycyclohexane-1,2-dione + H2O (R02782, EC 4.2.1.44). Catalysed by inosose dehydratase: iolE (IT895_16940).
* Menaquinone <=> Menaquinol. Menaquinone + H+ + NADH <=> Menaquinol + NAD+ (R02964, EC 1.6.5.2). Catalysed by NAD(P)H dehydrogenase (quinone): wrbA (IT895_04975), wrbA (IT895_09055).
* 4-Hydroxybenzoate <=> 3,4-Dihydroxybenzoate. 4-Hydroxybenzoate + Oxygen + NADPH + H+ <=> 3,4-Dihydroxybenzoate + NADP+ + H2O (R01298, EC 1.14.13.2). Catalysed by p-hydroxybenzoate 3-monooxygenase: pobA (IT895_18340).
* 2-Polyprenyl-6-methoxyphenol <=> 2-Polyprenyl-6-methoxy-1,4-benzoquinone. 2-Polyprenyl-6-methoxyphenol + Oxygen <=> 2-Polyprenyl-6-methoxy-1,4-benzoquinone + H2O (R08773, EC 1.14.13.-). Catalysed by 2-octaprenyl-6-methoxyphenol hydroxylase: ubiH.
* 2-Polyprenyl-6-methoxy-1,4-benzoquinone <=> 2-Polyprenyl-3-methyl-6-methoxy-1,4-benzoquinone. 2-Polyprenyl-6-methoxy-1,4-benzoquinone + S-Adenosyl-L-methionine <=> 2-Polyprenyl-3-methyl-6-methoxy-1,4-benzoquinone + S-Adenosyl-L-homocysteine (R08774). Catalysed by demethylmenaquinone methyltransferase / 2-methoxy-6-polyprenyl-1,4-benzoquinol methylase: ubiE.
* Links Ubiquinol and Ubiquinone. 2 Ubiquinol + Oxygen + 4 H+ <=> 2 Ubiquinone + 2 H2O + 4 H+ (R11325, EC 7.1.1.7). Catalysed by cytochrome bd ubiquinol oxidase subunit II: cydB (IT895_08535).
* Links Ubiquinol and Ubiquinone. 2 Ubiquinol + Oxygen + 8 H+ <=> 2 Ubiquinone + 2 H2O + 8 H+ (R11335, EC 7.1.1.3). Catalysed by cytochrome o ubiquinol oxidase subunit I: cyoB (IT895_13615).
* Undecaprenyl-diphospho-N-acetylmuramoyl-L-alanyl-D-glutamyl-meso-2,6-diaminopimeloyl-D-alanyl-D-alanine <=> Undecaprenyl-diphospho-N-acetylmuramoyl-(N-acetylglucosamine)-L-alanyl-D-glutamyl-meso-2,6-diaminopimeloyl-D-alanyl-D-alanine. Undecaprenyl-diphospho-N-acetylmuramoyl-L-alanyl-D-glutamyl-meso-2,6-diaminopimeloyl-D-alanyl-D-alanine + UDP-N-acetyl-alpha-D-glucosamine <=> Undecaprenyl-diphospho-N-acetylmuramoyl-(N-acetylglucosamine)-L-alanyl-D-glutamyl-meso-2,6-diaminopimeloyl-D-alanyl-D-alanine + UDP (R05032, EC 2.4.1.227). Catalysed by UDP-N-acetylglucosamine--N-acetylmuramyl-(pentapeptide) pyrophosphoryl-undecaprenol N-acetylglucosamine transferase: murG (IT895_10895).
* UDP-glucose <=> D-Glucose 1-phosphate. UDP-glucose + H2O <=> UMP + D-Glucose 1-phosphate (R00287, EC 3.6.1.9). Catalysed by nucleoside triphosphate diphosphatase: mazG.
* Sucrose <=> D-Glucose + D-Fructose. Sucrose + H2O <=> D-Fructose + D-Glucose (R00801, EC 3.2.1.20). Catalysed by alpha-glucosidase: IT895_07340.
* D-Glucarate <=> 5-Dehydro-4-deoxy-D-glucarate. D-Glucarate <=> 5-Dehydro-4-deoxy-D-glucarate + H2O (R02752, EC 4.2.1.40). Catalysed by glucarate dehydratase: gudD (IT895_18055).
* 5-Dehydro-4-deoxy-D-glucarate <=> 2,5-Dioxopentanoate. 5-Dehydro-4-deoxy-D-glucarate <=> 2,5-Dioxopentanoate + H2O + CO2 (R02279, EC 4.2.1.41). Catalysed by 5-dehydro-4-deoxyglucarate dehydratase: kdgD (IT895_18080).
* D-Glucarate <=> 2-Dehydro-3-deoxy-D-glucarate. D-Glucarate <=> 2-Dehydro-3-deoxy-D-glucarate + H2O (R08056, EC 4.2.1.40). Catalysed by glucarate dehydratase: gudD.
* O-Succinyl-L-homoserine <=> L-Homocysteine. O-Succinyl-L-homoserine + Hydrogen sulfide <=> L-Homocysteine + Succinate (R01288, EC 2.5.1.-). Catalysed by O-succinylhomoserine sulfhydrylase: IT895_08205.
* Toluate <=> cis-1,2-Dihydroxy-4-methylcyclohexa-3,5-diene-1-carboxylate. Toluate + Oxygen + NADPH + H+ <=> cis-1,2-Dihydroxy-4-methylcyclohexa-3,5-diene-1-carboxylate + NADP+ (R05291, EC 1.14.12.-). Catalysed by benzoate/toluate 1,2-dioxygenase subunit beta: benB.
* 3-Hydroxyanthranilate <=> Cinnavalininate. 2 3-Hydroxyanthranilate + 4 Oxygen <=> Cinnavalininate + 2 Superoxide + 2 Hydrogen peroxide + 2 H+ (R02670, EC 1.11.1.21). Catalysed by catalase-peroxidase: katG.
* Nicotinate D-ribonucleotide <=> Deamino-NAD+. Deamino-NAD+ + H2O <=> AMP + Nicotinate D-ribonucleotide (R03004, EC 3.6.1.22, 3.6.1.9). Catalysed by NAD+ diphosphatase: nudC (IT895_08875); nucleoside triphosphate diphosphatase: mazG.
* Nicotinate D-ribonucleotide <=> Nicotinate D-ribonucleoside. Nicotinate D-ribonucleotide + H2O <=> Nicotinate D-ribonucleoside + Orthophosphate (R03346, EC 3.1.3.5). Catalysed by 5'/3'-nucleotidase: surE.
* Nicotinate D-ribonucleoside <=> Nicotinate. Nicotinate D-ribonucleoside + Orthophosphate <=> Nicotinate + alpha-D-Ribose 1-phosphate + H+ (R02295, EC 2.4.2.1). Catalysed by purine-nucleoside phosphorylase: deoD.
* dGDP <=> dGTP. dGTP + Pyruvate <=> dGDP + Phosphoenolpyruvate (R01858, EC 2.7.1.40). Catalysed by pyruvate kinase: pyk.
* dGDP <=> dGMP. ATP + dGMP <=> ADP + dGDP (R02090, EC 2.7.4.8). Catalysed by guanylate kinase: gmk.
* dCDP <=> dCMP. ATP + dCMP <=> ADP + dCDP (R01665, EC 2.7.4.25). Catalysed by CMP/dCMP kinase: cmk.
* L-Alanine <=> Pyruvate. L-Alanine + NAD+ + H2O <=> Pyruvate + Ammonia + NADH + H+ (R00396, EC 1.4.1.1). Catalysed by alanine dehydrogenase: ald (IT895_02455).
* L-Alanine <=> D-Alanine (R00401, EC 5.1.1.1). Catalysed by alanine racemase: alr (IT895_14550).
* (1R,6S)-1,6-Dihydroxycyclohexa-2,4-diene-1-carboxylate <=> Benzoate. Benzoate + NADPH + H+ + Oxygen <=> (1R,6S)-1,6-Dihydroxycyclohexa-2,4-diene-1-carboxylate + NADP+ (R05622, EC 1.14.12.10). Catalysed by benzoate/toluate 1,2-dioxygenase subunit beta: benB.
* Pyridoxal phosphate <=> Pyridoxamine phosphate. Pyridoxamine phosphate + H2O + Oxygen <=> Pyridoxal phosphate + Ammonia + Hydrogen peroxide (R00277, EC 1.4.3.5). Catalysed by pyridoxamine 5'-phosphate oxidase: pdxH.
* 2-Dehydro-3-deoxy-D-gluconate <=> (4S)-4,6-Dihydroxy-2,5-dioxohexanoate. 2-Dehydro-3-deoxy-D-gluconate + NAD+ <=> (4S)-4,6-Dihydroxy-2,5-dioxohexanoate + NADH + H+ (R01542, EC 1.1.1.127). Catalysed by 2-dehydro-3-deoxy-D-gluconate 5-dehydrogenase: kduD (IT895_11550).
* Thiamine <=> 5-(2-Hydroxyethyl)-4-methylthiazole + 4-Amino-5-hydroxymethyl-2-methylpyrimidine. Thiamine + H2O <=> 4-Amino-5-hydroxymethyl-2-methylpyrimidine + 5-(2-Hydroxyethyl)-4-methylthiazole + H+ (R02133, EC 3.5.99.2). Catalysed by thiaminase (transcriptional activator TenA): tenA (IT895_13545).
* 4-Amino-5-aminomethyl-2-methylpyrimidine <=> 4-Amino-5-hydroxymethyl-2-methylpyrimidine. 4-Amino-5-aminomethyl-2-methylpyrimidine + H2O <=> 4-Amino-5-hydroxymethyl-2-methylpyrimidine + Ammonia (R09993, EC 3.5.99.2). Catalysed by thiaminase (transcriptional activator TenA): tenA.
* Thymine <=> Thymidine. Thymidine + Orthophosphate <=> Thymine + 2-Deoxy-D-ribose 1-phosphate (R01570, EC 2.4.2.4). Catalysed by thymidine phosphorylase: deoA (IT895_13645).
* dTTP <=> dTMP. dTTP + H2O <=> dTMP + Diphosphate (R11323, EC 3.6.1.9, 3.6.1.-). Catalysed by nucleoside triphosphate diphosphatase: mazG; nucleoside triphosphate pyrophosphatase: maf.
* dTMP <=> Thymine. dTMP + H2O <=> Thymine + 2-Deoxy-D-ribose 1-phosphate (R12956, EC 3.2.2.10). Catalysed by pyrimidine/purine-5'-nucleotide nucleosidase: IT895_09475.
* Thymidine <=> dTMP. dTMP + H2O <=> Thymidine + Orthophosphate (R01569, EC 3.1.3.5). Catalysed by 5'/3'-nucleotidase: surE.
* 7,8-Diaminononanoate <=> 8-Amino-7-(carboxyamino)nonanoate. 7,8-Diaminononanoate + CO2 <=> 8-Amino-7-(carboxyamino)nonanoate (R12933, EC 6.3.3.3). Catalysed by dethiobiotin synthetase: bioD.
* 3-Hydroxypimeloyl-CoA <=> 3-Oxopimeloyl-CoA. 3-Hydroxypimeloyl-CoA + NAD+ <=> 3-Oxopimeloyl-CoA + NADH + H+ (R05305, EC 1.1.1.35). Catalysed by 3-hydroxyacyl-CoA dehydrogenase / enoyl-CoA hydratase / 3-hydroxybutyryl-CoA epimerase / enoyl-CoA isomerase: fadB.
* 3-Oxopimeloyl-CoA <=> Glutaryl-CoA. 3-Oxopimeloyl-CoA + CoA <=> Glutaryl-CoA + Acetyl-CoA (R05586, EC 2.3.1.16). Catalysed by acetyl-CoA acyltransferase: fadA.
* Naphthalene-1,2-diol <=> 1-Hydroxy-2-naphthoate. 1-Hydroxy-2-naphthoate + NADH + H+ + Oxygen <=> Naphthalene-1,2-diol + CO2 + NAD+ + H2O (R05632, EC 1.14.13.1). Catalysed by salicylate hydroxylase: salA (IT895_18315).
* Salicylate <=> Catechol. Salicylate + Oxygen + NADH + H+ <=> Catechol + CO2 + NAD+ + H2O (R00818, EC 1.14.13.1). Catalysed by salicylate hydroxylase: salA.
* (S)-Allantoin <=> (R)(-)-Allantoin (R03925, EC 5.1.99.3). Catalysed by allantoin racemase: IT895_15090.
* Urea <=> HCO3-. Urea + 2 H2O <=> HCO3- + 2 Ammonia (R13420, EC 3.5.1.5). Catalysed by urease subunit alpha: ureC (IT895_17635).
* Maltose <=> D-Glucose. Maltose + H2O <=> 2 D-Glucose (R00028, EC 3.2.1.20). Catalysed by alpha-glucosidase: IT895_07340.
* O-Acetyl-L-serine <=> S-Sulfo-L-cysteine. O-Acetyl-L-serine + Thiosulfate <=> S-Sulfo-L-cysteine + Acetate (R03132, EC 2.5.1.144). Catalysed by S-sulfo-L-cysteine synthase (O-acetyl-L-serine-dependent): cysM (IT895_10520).
* Reduced FMN <=> Dimethylbenzimidazole. Reduced FMN + Oxygen <=> Dimethylbenzimidazole + D-Erythrose 4-phosphate + H2O (R09083, EC 1.13.11.79). Catalysed by 5,6-dimethylbenzimidazole synthase: bluB (IT895_04385).
* L-Ribulose 5-phosphate <=> L-Ribulose. ATP + L-Ribulose <=> ADP + L-Ribulose 5-phosphate (R02439, EC 2.7.1.16). Catalysed by ribulokinase: IT895_05520.
* Formaldehyde <=> Formate. Formaldehyde + NAD+ + H2O <=> Formate + NADH + H+ (R00604, EC 1.2.1.46). Catalysed by glutathione-independent formaldehyde dehydrogenase: fdhA (IT895_16705).
* S-(Hydroxymethyl)glutathione <=> S-Formylglutathione. S-(Hydroxymethyl)glutathione + NAD+ <=> S-Formylglutathione + NADH + H+ (R06983, EC 1.1.1.284). Catalysed by S-(hydroxymethyl)glutathione dehydrogenase / alcohol dehydrogenase: IT895_14430.
* S-Formylglutathione <=> Formate. S-Formylglutathione + H2O <=> Formate + Glutathione (R00527, EC 3.1.2.12). Catalysed by S-formylglutathione hydrolase: fghA (IT895_14425).
* 5-Oxoproline <=> L-Glutamate. ATP + 5-Oxoproline + 2 H2O <=> ADP + Orthophosphate + L-Glutamate (R00251, EC 3.5.2.9). Catalysed by 5-oxoprolinase (ATP-hydrolysing) subunit B: pxpB (IT895_17030).
* Putrescine <=> N-Acetylputrescine. Acetyl-CoA + Putrescine <=> CoA + N-Acetylputrescine (R01154, EC 2.3.1.57). Catalysed by diamine N-acetyltransferase: speG (IT895_13910).
* 3,4-Dihydroxymandelaldehyde <=> 3,4-Dihydroxyphenylethyleneglycol. 3,4-Dihydroxyphenylethyleneglycol + NAD+ <=> 3,4-Dihydroxymandelaldehyde + NADH + H+ (R04880, EC 1.1.1.1). Catalysed by S-(hydroxymethyl)glutathione dehydrogenase / alcohol dehydrogenase: IT895_14430; alcohol dehydrogenase, propanol-preferring: adhP.
* Creatinine <=> N-Methylhydantoin. Creatinine + H2O <=> N-Methylhydantoin + Ammonia (R02922, EC 3.5.4.21). Catalysed by cytosine/creatinine deaminase: codA.
* L-Glutamate 5-semialdehyde <=> L-Glutamate. L-Glutamate 5-semialdehyde + NAD+ + H2O <=> L-Glutamate + NADH + H+ (R00245, EC 1.2.1.88). Catalysed by RHH-type transcriptional regulator, proline utilization regulon repressor / proline dehydrogenase / delta 1-pyrroline-5-carboxylate dehydrogenase: putA.
* 3'-Phosphoadenylyl sulfate <=> Adenylyl sulfate. 3'-Phosphoadenylyl sulfate + H2O <=> Adenylyl sulfate + Orthophosphate (R00508, EC 3.1.3.7). Catalysed by 3'(2'), 5'-bisphosphate nucleotidase: cysQ (IT895_05390).
* sn-Glycerol 3-phosphate <=> Glycerol. ATP + Glycerol <=> ADP + sn-Glycerol 3-phosphate (R00847, EC 2.7.1.30). Catalysed by glycerol kinase: IT895_07235, glpK (IT895_10000).
* sn-Glycerol 3-phosphate <=> 1-Acyl-sn-glycerol 3-phosphate. Acyl phosphate + sn-Glycerol 3-phosphate <=> 1-Acyl-sn-glycerol 3-phosphate + Orthophosphate (R12241, EC 2.3.1.275). Catalysed by acyl phosphate:glycerol-3-phosphate acyltransferase: plsY (IT895_14470).
* 1-Organyl-2-lyso-sn-glycero-3-phosphocholine <=> 1-Radyl-2-acyl-sn-glycero-3-phosphocholine. 1-Radyl-2-acyl-sn-glycero-3-phosphocholine + H2O <=> 1-Organyl-2-lyso-sn-glycero-3-phosphocholine + Carboxylate (R07387, EC 3.1.1.4). Catalysed by phospholipase A1/A2: IT895_06495.
* 1,2-Diacyl-sn-glycerol <=> Phosphatidate. ATP + 1,2-Diacyl-sn-glycerol <=> ADP + Phosphatidate (R02240, EC 2.7.1.107). Catalysed by diacylglycerol kinase (ATP): IT895_15560.
* Ethanolamine <=> Acetaldehyde. Ethanolamine <=> Acetaldehyde + Ammonia (R00749, EC 4.3.1.7). Catalysed by ethanolamine ammonia-lyase small subunit: eutC (IT895_02840).
* CDP-diacylglycerol <=> Phosphatidylglycerophosphate. CDP-diacylglycerol + sn-Glycerol 3-phosphate <=> CMP + Phosphatidylglycerophosphate (R01801, EC 2.7.8.5). Catalysed by CDP-diacylglycerol---glycerol-3-phosphate 3-phosphatidyltransferase: pgsA (IT895_06735).
* Cardiolipin <=> Phosphatidylglycerol. 2 Phosphatidylglycerol <=> Cardiolipin + Glycerol (R07390, EC 2.7.8.-). Catalysed by cardiolipin synthase A/B: IT895_15255.
* D-Glucose 6-phosphate <=> D-Glucose. ATP + D-Glucose <=> ADP + D-Glucose 6-phosphate (R00299, EC 2.7.1.2). Catalysed by glucokinase: glk.
* D-Glucose 6-phosphate <=> D-Fructose 6-phosphate (R00771, EC 5.3.1.9). Catalysed by glucose-6-phosphate isomerase: pgi.
* Glutathione <=> Cys-Gly. Glutathione + H2O <=> Cys-Gly + L-Glutamate (R00494, EC 3.4.19.13). Catalysed by gamma-glutamyltranspeptidase / glutathione hydrolase: ggt (IT895_08425).
* Cys-Gly <=> Glycine + L-Cysteine. Cys-Gly + H2O <=> L-Cysteine + Glycine (R00899, EC 3.4.11.2). Catalysed by aminopeptidase N: pepN (IT895_11225).
* Glutathione <=> (5-L-Glutamyl)-L-amino acid. Glutathione + L-Amino acid <=> Cys-Gly + (5-L-Glutamyl)-L-amino acid (R01262, EC 2.3.2.2). Catalysed by gamma-glutamyltranspeptidase / glutathione hydrolase: ggt.
* R-S-Glutathione <=> R-S-Cysteinylglycine. R-S-Glutathione + H2O <=> R-S-Cysteinylglycine + L-Glutamate (R03916, EC 2.3.2.2). Catalysed by gamma-glutamyltranspeptidase / glutathione hydrolase: ggt.
* R-S-Cysteinylglycine <=> S-Substituted L-cysteine. R-S-Cysteinylglycine + H2O <=> S-Substituted L-cysteine + Glycine (R04951, EC 3.4.11.2). Catalysed by aminopeptidase N: pepN.
* Glutathione disulfide <=> Glutathione. 2 Glutathione + NADP+ <=> Glutathione disulfide + NADPH + H+ (R00115, EC 1.8.1.7). Catalysed by glutathione reductase (NADPH): gorA (IT895_09160).
* (R)-Malate <=> Pyruvate. (R)-Malate + NAD+ <=> Pyruvate + CO2 + NADH + H+ (R00215, EC 1.1.1.83). Catalysed by tartrate dehydrogenase/decarboxylase / D-malate dehydrogenase: IT895_04760.
* L-Asparagine <=> L-Aspartate. L-Asparagine + H2O <=> L-Aspartate + Ammonia (R00485, EC 3.5.1.1). Catalysed by L-asparaginase: IT895_08485, IT895_14885.
* L-Asparagine <=> L-Aspartate. ATP + L-Aspartate + L-Glutamine + H2O <=> AMP + Diphosphate + L-Asparagine + L-Glutamate (R00578, EC 6.3.5.4). Catalysed by asparagine synthase (glutamine-hydrolysing): asnB (IT895_05435), asnB (IT895_05440).
* ITP <=> IMP. ITP + H2O <=> IMP + Diphosphate (R00720, EC 3.6.1.66). Catalysed by XTP/dITP diphosphohydrolase: rdgB; nucleoside triphosphate diphosphatase: mazG.
* ITP <=> IDP. ATP + IDP <=> ADP + ITP (R00722, EC 2.7.4.6). Catalysed by nucleoside-diphosphate kinase: ndk.
* Ethanol <=> Acetaldehyde. Ethanol + NAD+ <=> Acetaldehyde + NADH + H+ (R00754, EC 1.1.1.1). Catalysed by S-(hydroxymethyl)glutathione dehydrogenase / alcohol dehydrogenase: IT895_14430; alcohol dehydrogenase, propanol-preferring: adhP.
* Mannitol <=> D-Fructose. Mannitol + NAD+ <=> D-Fructose + NADH + H+ (R00868, EC 1.1.1.67). Catalysed by mannitol 2-dehydrogenase: IT895_13140.
* ADP-ribose <=> D-Ribose 5-phosphate. ADP-ribose + H2O <=> AMP + D-Ribose 5-phosphate (R01054, EC 3.6.1.-). Catalysed by ADP compounds hydrolase: nudE (IT895_11905).
* 5-Methylcytosine <=> Thymine. 5-Methylcytosine + H2O <=> Thymine + Ammonia (R01411, EC 3.5.4.1). Catalysed by cytosine/creatinine deaminase: codA.
* Cob(I)alamin <=> Cobamide coenzyme. ATP + Cob(I)alamin <=> Triphosphate + Cobamide coenzyme (R01492, EC 2.5.1.17). Catalysed by cob(I)alamin adenosyltransferase: cobO.
* Deoxycytidine <=> dCMP. dCMP + H2O <=> Deoxycytidine + Orthophosphate (R01664, EC 3.1.3.5). Catalysed by 5'/3'-nucleotidase: surE.
* Pyridoxal <=> Pyridoxamine. Pyridoxamine + H2O + Oxygen <=> Pyridoxal + Ammonia + Hydrogen peroxide (R01710, EC 1.4.3.5). Catalysed by pyridoxamine 5'-phosphate oxidase: pdxH.
* Pyridoxal <=> Pyridoxine. Pyridoxine + Oxygen <=> Pyridoxal + Hydrogen peroxide (R01711, EC 1.4.3.5). Catalysed by pyridoxamine 5'-phosphate oxidase: pdxH.
* (R)-S-Lactoylglutathione <=> (R)-Lactate. (R)-S-Lactoylglutathione + H2O <=> Glutathione + (R)-Lactate (R01736, EC 3.1.2.6). Catalysed by hydroxyacylglutathione hydrolase: gloB (IT895_08855).
* O-Acetyl-L-homoserine <=> L-Homoserine. Acetyl-CoA + L-Homoserine <=> CoA + O-Acetyl-L-homoserine (R01776, EC 2.3.1.31). Catalysed by homoserine O-acetyltransferase/O-succinyltransferase: IT895_01645, IT895_03235.
* Arachidonate <=> Phosphatidylcholine. Phosphatidylcholine + H2O <=> 1-Acyl-sn-glycero-3-phosphocholine + Arachidonate (R01317, EC 3.1.1.4). Catalysed by phospholipase A1/A2: IT895_06495.
* Nicotinamide-beta-riboside <=> Nicotinamide. Nicotinamide-beta-riboside + Orthophosphate <=> Nicotinamide + alpha-D-Ribose 1-phosphate (R02294, EC 2.4.2.1). Catalysed by purine-nucleoside phosphorylase: deoD.
* Nicotinamide-beta-riboside <=> Nicotinamide D-ribonucleotide. Nicotinamide D-ribonucleotide + H2O <=> Nicotinamide-beta-riboside + Orthophosphate (R02323, EC 3.1.3.5). Catalysed by 5'/3'-nucleotidase: surE.
* Nicotinamide D-ribonucleotide <=> NAD+. NAD+ + H2O <=> AMP + Nicotinamide D-ribonucleotide (R00103, EC 3.6.1.22, 3.6.1.9). Catalysed by NAD+ diphosphatase: nudC; nucleoside triphosphate diphosphatase: mazG.
* Nicotinamide D-ribonucleotide <=> NAD+. ATP + Nicotinamide D-ribonucleotide <=> Diphosphate + NAD+ (R00137, EC 2.7.7.18). Catalysed by nicotinate-nucleotide adenylyltransferase: nadD.
* Deoxycytidine <=> Deoxyuridine. Deoxycytidine + H2O <=> Deoxyuridine + Ammonia (R02485, EC 3.5.4.5). Catalysed by cytidine deaminase: cdd.
* Deoxyuridine <=> dUMP. dUMP + H2O <=> Deoxyuridine + Orthophosphate (R02102, EC 3.1.3.5). Catalysed by 5'/3'-nucleotidase: surE.
* Deoxyuridine <=> Uracil. Deoxyuridine + Orthophosphate <=> Uracil + 2-Deoxy-D-ribose 1-phosphate (R02484, EC 2.4.2.4, 2.4.2.1). Catalysed by thymidine phosphorylase: deoA; purine-nucleoside phosphorylase: deoD.
* (R)-S-Lactoylglutathione <=> Methylglyoxal. (R)-S-Lactoylglutathione <=> Glutathione + Methylglyoxal (R02530, EC 4.4.1.5). Catalysed by lactoylglutathione lyase: gloA (IT895_00945), gloA (IT895_02640).
* beta-D-Fructose 6-phosphate <=> alpha-D-Glucose 6-phosphate. alpha-D-Glucose 6-phosphate <=> beta-D-Fructose 6-phosphate (R02740, EC 5.3.1.9). Catalysed by glucose-6-phosphate isomerase: pgi.
* 2-Deoxy-D-ribose 1-phosphate <=> 2-Deoxy-D-ribose 5-phosphate (R02749, EC 5.4.2.7). Catalysed by phosphopentomutase: IT895_13650.
* 2-Deoxy-D-ribose 5-phosphate <=> D-Glyceraldehyde 3-phosphate. 2-Deoxy-D-ribose 5-phosphate <=> D-Glyceraldehyde 3-phosphate + Acetaldehyde (R01066, EC 4.1.2.4). Catalysed by deoxyribose-phosphate aldolase: deoC (IT895_13640).
* 3-Oxoacyl-[acyl-carrier protein] <=> (3R)-3-Hydroxyacyl-[acyl-carrier protein]. (3R)-3-Hydroxyacyl-[acyl-carrier protein] + NADP+ <=> 3-Oxoacyl-[acyl-carrier protein] + NADPH + H+ (R02767, EC 1.1.1.100). Catalysed by 3-oxoacyl-[acyl-carrier protein] reductase: IT895_05680, IT895_09855.
* (3R)-3-Hydroxyacyl-[acyl-carrier protein] <=> trans-2,3-Dehydroacyl-[acyl-carrier protein]. (3R)-3-Hydroxyacyl-[acyl-carrier protein] <=> trans-2,3-Dehydroacyl-[acyl-carrier protein] + H2O (R10208, EC 4.2.1.59). Catalysed by 3-hydroxyacyl-[acyl-carrier protein] dehydratase / trans-2-decenoyl-[acyl-carrier protein] isomerase: fabA; 3-hydroxyacyl-[acyl-carrier-protein] dehydratase: fabZ.
* MurAc(oyl-L-Ala-D-gamma-Glu-L-Lys-D-Ala-D-Ala)-diphospho-undecaprenol <=> Undecaprenyl-diphospho-N-acetylmuramoyl-(N-acetylglucosamine)-L-alanyl-gamma-D-glutamyl-L-lysyl-D-alanyl-D-alanine. MurAc(oyl-L-Ala-D-gamma-Glu-L-Lys-D-Ala-D-Ala)-diphospho-undecaprenol + UDP-N-acetyl-alpha-D-glucosamine <=> Undecaprenyl-diphospho-N-acetylmuramoyl-(N-acetylglucosamine)-L-alanyl-gamma-D-glutamyl-L-lysyl-D-alanyl-D-alanine + UDP (R05662, EC 2.4.1.227). Catalysed by UDP-N-acetylglucosamine--N-acetylmuramyl-(pentapeptide) pyrophosphoryl-undecaprenol N-acetylglucosamine transferase: murG.
* XTP <=> Xanthosine 5'-phosphate. XTP + H2O <=> Xanthosine 5'-phosphate + Diphosphate (R02720, EC 3.6.1.66). Catalysed by XTP/dITP diphosphohydrolase: rdgB.
* UDP-N-acetylmuramoyl-L-alanine <=> UDP-N-acetylmuramate. ATP + UDP-N-acetylmuramate + L-Alanine <=> ADP + Orthophosphate + UDP-N-acetylmuramoyl-L-alanine (R03193, EC 6.3.2.8). Catalysed by UDP-N-acetylmuramate--alanine ligase: murC (IT895_10890).
* 2-Carboxy-2,5-dihydro-5-oxofuran-2-acetate <=> 3-Carboxy-cis,cis-muconate (R03307, EC 5.5.1.2). Catalysed by 3-carboxy-cis,cis-muconate cycloisomerase: IT895_18465.
* 3-Carboxy-cis,cis-muconate <=> 3,4-Dihydroxybenzoate. 3,4-Dihydroxybenzoate + Oxygen <=> 3-Carboxy-cis,cis-muconate (R01631, EC 1.13.11.3). Catalysed by protocatechuate 3,4-dioxygenase, alpha subunit: pcaG (IT895_18435); protocatechuate 3,4-dioxygenase, beta subunit: pcaH (IT895_18440).
* 3'-AMP <=> Adenosine. 3'-AMP + H2O <=> Adenosine + Orthophosphate (R01562, EC 3.1.3.6). Catalysed by 5'/3'-nucleotidase: surE.
* 3'-UMP <=> Uridine. 3'-UMP + H2O <=> Uridine + Orthophosphate (R01877, EC 3.1.3.6). Catalysed by 5'/3'-nucleotidase: surE.
* Cyanate <=> Carbamate. Cyanate + H+ + HCO3- <=> CO2 + Carbamate (R03546, EC 4.2.1.104). Catalysed by cyanate lyase: cynS (IT895_13120).
* Carbamate <=> Carbamoyl phosphate. ATP + Carbamate <=> ADP + Carbamoyl phosphate (R01395, EC 6.3.5.5). Catalysed by carbamoyl-phosphate synthase large subunit: carB; carbamoyl-phosphate synthase small subunit: carA.
* Hydrogen selenide <=> Selenophosphoric acid. ATP + Hydrogen selenide + H2O <=> AMP + Selenophosphoric acid + Orthophosphate (R03595, EC 2.7.9.3). Catalysed by selenide, water dikinase: selD (IT895_01865).
* Linoleate <=> Phosphatidylcholine. Phosphatidylcholine + H2O <=> 1-Acyl-sn-glycero-3-phosphocholine + Linoleate (R07064, EC 3.1.1.4). Catalysed by phospholipase A1/A2: IT895_06495.
* Phylloquinone <=> Phylloquinol. Phylloquinone + NADH + H+ <=> Phylloquinol + NAD+ (R03816, EC 1.6.5.2). Catalysed by NAD(P)H dehydrogenase (quinone): wrbA.
* Glutaminyl-tRNA <=> L-Glutamyl-tRNA(Gln). Glutaminyl-tRNA + L-Glutamate + Orthophosphate + ADP <=> L-Glutamyl-tRNA(Gln) + L-Glutamine + ATP + H2O (R03905, EC 6.3.5.7). Catalysed by aspartyl-tRNA(Asn)/glutamyl-tRNA(Gln) amidotransferase subunit B: gatB (IT895_11175); aspartyl-tRNA(Asn)/glutamyl-tRNA(Gln) amidotransferase subunit C: gatC (IT895_11165).
* 3'-CMP <=> Cytidine. 3'-CMP + H2O <=> Cytidine + Orthophosphate (R02370, EC 3.1.3.6). Catalysed by 5'/3'-nucleotidase: surE.
* 3-Hydroxyisovaleryl-CoA <=> 3-Methylcrotonyl-CoA. 3-Hydroxyisovaleryl-CoA <=> 3-Methylcrotonyl-CoA + H2O (R04137, EC 4.2.1.17). Catalysed by 3-hydroxyacyl-CoA dehydrogenase / enoyl-CoA hydratase / 3-hydroxybutyryl-CoA epimerase / enoyl-CoA isomerase: fadB.
* (2S,3S)-3-Hydroxy-2-methylbutanoyl-CoA <=> 2-Methylacetoacetyl-CoA. (2S,3S)-3-Hydroxy-2-methylbutanoyl-CoA + NAD+ <=> 2-Methylacetoacetyl-CoA + NADH + H+ (R04203, EC 1.1.1.35). Catalysed by 3-hydroxyacyl-CoA dehydrogenase / enoyl-CoA hydratase / 3-hydroxybutyryl-CoA epimerase / enoyl-CoA isomerase: fadB.
* (2S,3S)-3-Hydroxy-2-methylbutanoyl-CoA <=> 2-Methylbut-2-enoyl-CoA. (2S,3S)-3-Hydroxy-2-methylbutanoyl-CoA <=> 2-Methylbut-2-enoyl-CoA + H2O (R04204, EC 4.2.1.17). Catalysed by 3-hydroxyacyl-CoA dehydrogenase / enoyl-CoA hydratase / 3-hydroxybutyryl-CoA epimerase / enoyl-CoA isomerase: fadB.
* Selenohomocysteine <=> L-Selenomethionine. Selenohomocysteine + 5-Methyltetrahydropteroyltri-L-glutamate <=> L-Selenomethionine + Tetrahydropteroyltri-L-glutamate (R09365, EC 2.1.1.13, 2.1.1.14). Catalysed by 5-methyltetrahydrofolate--homocysteine methyltransferase: metH; 5-methyltetrahydropteroyltriglutamate--homocysteine methyltransferase: metE.
* L-Selenomethionine <=> Selenomethionyl-tRNA(Met). ATP + L-Selenomethionine + tRNA(Met) <=> AMP + Diphosphate + Selenomethionyl-tRNA(Met) (R04773, EC 6.1.1.10). Catalysed by methionyl-tRNA synthetase: metG (IT895_09685).
* Guanosine 3'-phosphate <=> Guanosine. Guanosine 3'-phosphate + H2O <=> Guanosine + Orthophosphate (R02148, EC 3.1.3.6). Catalysed by 5'/3'-nucleotidase: surE.
* trans-3-Chloroallyl aldehyde <=> trans-3-Chloro-2-propene-1-ol. trans-3-Chloro-2-propene-1-ol + NAD+ <=> trans-3-Chloroallyl aldehyde + NADH + H+ (R05233, EC 1.1.1.1). Catalysed by S-(hydroxymethyl)glutathione dehydrogenase / alcohol dehydrogenase: IT895_14430; alcohol dehydrogenase, propanol-preferring: adhP.
* cis-3-Chloroallyl aldehyde <=> cis-3-Chloro-2-propene-1-ol. cis-3-Chloro-2-propene-1-ol + NAD+ <=> cis-3-Chloroallyl aldehyde + NADH + H+ (R05234, EC 1.1.1.1). Catalysed by S-(hydroxymethyl)glutathione dehydrogenase / alcohol dehydrogenase: IT895_14430; alcohol dehydrogenase, propanol-preferring: adhP.
* D-Galactarate <=> 5-Dehydro-4-deoxy-D-glucarate. D-Galactarate <=> 5-Dehydro-4-deoxy-D-glucarate + H2O (R05608, EC 4.2.1.42). Catalysed by galactarate dehydratase: garD (IT895_18060).
* Cobalt-precorrin 3 <=> Cobalt-precorrin 4. Cobalt-precorrin 3 + S-Adenosyl-L-methionine <=> Cobalt-precorrin 4 + S-Adenosyl-L-homocysteine (R05809, EC 2.1.1.131). Catalysed by precorrin-3B C17-methyltransferase / cobalt-factor III methyltransferase: cobJ.
* (R,R)-Tartaric acid <=> 2-Hydroxy-3-oxosuccinate. (R,R)-Tartaric acid + NAD+ <=> 2-Hydroxy-3-oxosuccinate + NADH + H+ (R06180, EC 1.1.1.93). Catalysed by tartrate dehydrogenase/decarboxylase / D-malate dehydrogenase: IT895_04760.
* 1-(1-Alkenyl)-sn-glycero-3-phosphoethanolamine <=> O-1-Alk-1-enyl-2-acyl-sn-glycero-3-phosphoethanolamine. O-1-Alk-1-enyl-2-acyl-sn-glycero-3-phosphoethanolamine + H2O <=> 1-(1-Alkenyl)-sn-glycero-3-phosphoethanolamine + Carboxylate (R07379, EC 3.1.1.4). Catalysed by phospholipase A1/A2: IT895_06495.
* 2-Fluorobenzoate <=> 2-Fluorocyclohexadiene-cis,cis-1,2-diol-1-carboxylate. 2-Fluorobenzoate + NADH + H+ + Oxygen <=> 2-Fluorocyclohexadiene-cis,cis-1,2-diol-1-carboxylate + NAD+ (R08100, EC 1.14.12.10). Catalysed by benzoate/toluate 1,2-dioxygenase subunit beta: benB.
* 3-Fluorobenzoate <=> 5-Fluorocyclohexadiene-cis,cis-1,2-diol-1-carboxylate. 3-Fluorobenzoate + NADH + H+ + Oxygen <=> 5-Fluorocyclohexadiene-cis,cis-1,2-diol-1-carboxylate + NAD+ (R08109, EC 1.14.12.10). Catalysed by benzoate/toluate 1,2-dioxygenase subunit beta: benB.
* 4-Fluorocatechol <=> 3-Fluoro-cis,cis-muconate. 4-Fluorocatechol + Oxygen <=> 3-Fluoro-cis,cis-muconate (R08115, EC 1.13.11.1). Catalysed by catechol 1,2-dioxygenase: catA.
* 4-Fluorobenzoate <=> 4-Fluorocyclohexadiene-cis,cis-1,2-diol-1-carboxylate. 4-Fluorobenzoate + NADH + H+ + Oxygen <=> 4-Fluorocyclohexadiene-cis,cis-1,2-diol-1-carboxylate + NAD+ (R08110, EC 1.14.12.10). Catalysed by benzoate/toluate 1,2-dioxygenase subunit beta: benB.
* 1D-chiro-Inositol <=> 1-Keto-D-chiro-inositol. 1D-chiro-Inositol + NAD+ <=> 1-Keto-D-chiro-inositol + NADH + H+ (R09951, EC 1.1.1.369). Catalysed by myo-inositol 2-dehydrogenase / D-chiro-inositol 1-dehydrogenase: iolG.
* gamma-L-Glutamyl-L-2-aminobutyrate <=> Ophthalmate. ATP + gamma-L-Glutamyl-L-2-aminobutyrate + Glycine <=> ADP + Orthophosphate + Ophthalmate (R10994, EC 6.3.2.3). Catalysed by glutathione synthase: gshB.
* Acyl-[acyl-carrier protein] <=> Acyl phosphate. Acyl-[acyl-carrier protein] + Orthophosphate <=> Acyl phosphate + Acyl-carrier protein (R12240, EC 2.3.1.274). Catalysed by phosphate acyltransferase: plsX (IT895_10740).
* Acyl-[acyl-carrier protein] + Malonyl-[acyl-carrier protein] <=> 3-Oxoacyl-[acyl-carrier protein] + CO2 + Acyl-carrier protein (R02768, EC 2.3.1.179, 2.3.1.41). Catalysed by 3-oxoacyl-[acyl-carrier-protein] synthase I: fabB; 3-oxoacyl-[acyl-carrier-protein] synthase II: fabF.

## Other genes on the map
* petA (IT895_10990): ubiquinol-cytochrome c reductase iron-sulfur subunit [K00411; EC 7.1.1.8]
* atpB (IT895_19175): F-type H+-transporting ATPase subunit a [K02108]
* atpE (IT895_19170): F-type H+-transporting ATPase subunit c [K02110]
* atpD (IT895_19145): F-type H+/Na+-transporting ATPase subunit beta [K02112; EC 7.1.2.2, 7.2.2.1]
* IT895_19140: F0F1 ATP synthase subunit epsilon [K02114]
* atpG (IT895_19150): F-type H+-transporting ATPase subunit gamma [K02115]
* ctaD (IT895_08625): cytochrome c oxidase subunit I [K02274; EC 7.1.1.9]
* coxB (IT895_08620): cytochrome c oxidase subunit II [K02275; EC 7.1.1.9]
* cyoD (IT895_13605): cytochrome o ubiquinol oxidase subunit IV [K02300]
* waaF (IT895_00045): lipopolysaccharide heptosyltransferase II [K02843; EC 2.4.99.24]
* mtgA (IT895_14420): peptidoglycan glycosyltransferase [K03814; EC 2.4.99.28]
* mrdA (IT895_07915): penicillin-binding protein 2 [K05515; EC 3.4.16.4]

## Modules complete in this genome
* Valine/isoleucine biosynthesis, pyruvate => valine / 2-oxobutanoate => isoleucine (M00019)
* Shikimate pathway, phosphoenolpyruvate + erythrose-4P => chorismate (M00022)
* Riboflavin biosynthesis, plants and bacteria, GTP => riboflavin/FMN/FAD (M00125)
* Histidine biosynthesis, PRPP => histidine (M00026)
* Ornithine biosynthesis, glutamate => ornithine (M00028)
* Pyrimidine degradation, uracil => beta-alanine, thymine => 3-aminoisobutanoate (M00046)
* De novo purine biosynthesis, PRPP + glutamine => IMP (M00048)
* Adenine ribonucleotide biosynthesis, IMP => ADP,ATP (M00049)
* Ectoine biosynthesis, aspartate => ectoine (M00033)
* Leucine degradation, leucine => acetoacetate + acetyl-CoA (M00036)
* CMP-KDO biosynthesis, ribulose-5P => CMP-KDO (M00063)
* ADP-LDmanHep biosynthesis, sedoheptulose-7P => ADP-LDmanHep (M00064)
* Histidine degradation, histidine => N-formiminoglutamate => glutamate (M00045)
* Succinate dehydrogenase, prokaryotes (M00149)
* Citrate cycle, first carbon oxidation, oxaloacetate => 2-oxoglutarate (M00010)
* Citrate cycle, second carbon oxidation, 2-oxoglutarate => oxaloacetate (M00011)
* Glyoxylate cycle (M00012)
* Glycolysis, core module involving three-carbon compounds (M00002)
* Glycolysis (Embden-Meyerhof pathway), glucose => pyruvate (M00001)
* Ubiquinone biosynthesis, prokaryotes, chorismate (+ polyprenyl-PP) => ubiquinol (M00117)
* Pantothenate biosynthesis, valine/L-aspartate => pantothenate (M00119)
* Pentose phosphate pathway, non-oxidative phase, fructose-6P => ribose-5P (M00007)
* Entner-Doudoroff pathway, glucose-6P => glyceraldehyde-3P + pyruvate (M00008)
* Proline biosynthesis, glutamate => proline (M00015)
* Lysine biosynthesis, succinyl-DAP pathway, aspartate => lysine (M00016)
* Coenzyme A biosynthesis, pantothenate => CoA (M00120)
* Heme biosynthesis, plants and bacteria, glutamate => heme (M00121)
* Cobalamin biosynthesis, cobyrinate a,c-diamide => cobalamin (M00122)
* Biotin biosynthesis, pimeloyl-ACP/CoA => biotin (M00123)
* Pyridoxal phosphate biosynthesis, erythrose-4P => pyridoxal-P (M00124)
* C5 isoprenoid biosynthesis, non-mevalonate pathway (M00096)
* Cytochrome bc1 complex respiratory unit (M00151)
* Cytochrome c oxidase, prokaryotes (M00155)
* UDP-Glc biosynthesis, Glc => UDP-Glc (M00549)
* Galactonate degradation, De Ley-Doudoroff pathway, galactonate => glycerate-3P (M00552)
* Glycine cleavage system (M00621)
* Benzoate degradation, benzoate => catechol / methylbenzoate => methylcatechol (M00551)
* Catechol ortho-cleavage, catechol => 3-oxoadipate (M00568)
* Isoleucine biosynthesis, threonine => 2-oxobutanoate => isoleucine (M00570)
* F-type ATPase, prokaryotes and chloroplasts (M00157)
* Phosphate acetyltransferase-acetate kinase pathway, acetyl-CoA => acetate (M00579)
* Leucine biosynthesis, 2-oxoisovalerate => 2-oxoisocaproate (M00432)
* Fatty acid biosynthesis, elongation (M00083)
* Pyruvate oxidation, pyruvate => acetyl-CoA (M00307)
* Phthalate degradation, phthalate => protocatechuate (M00623)
* beta-Oxidation (M00087)
* Phosphatidylcholine (PC) biosynthesis, PE => PC (M00091)
* Phosphatidylethanolamine (PE) biosynthesis, PA => PS => PE (M00093)
* Lipoic acid biosynthesis, plants and bacteria, octanoyl-ACP => dihydrolipoyl-E2/H (M00881)
* Pyrimidine deoxyribonucleotide biosynthesis, UDP => dTTP (M00938)
* Betaine degradation, bacteria, betaine => pyruvate (M00975)
* Proline degradation, proline => glutamate (M00970)
* UDP-GlcNAc biosynthesis, prokaryotes, Fru-6P => UDP-GlcNAc (M00909)
* Ectoine degradation, ectoine => aspartate (M00919)
* Thiamine salvage pathway, HMP/HET => TMP (M00899)
* UDP-MurNAc biosynthesis, Fru-6P => UDP-MurNAc (M00995)
* Zeaxanthin biosynthesis, lycopene => beta-carotene => zeaxanthin (M01045)
* Methylcitrate cycle (M00982)
